Nicotinate and nicotinamide metabolism in Ligilactobacillus salivarius
Subsystem of Lactobacillus salivarius strain CCuG38008 (Tjmoutinho/Lactobacillus), a genome-scale metabolic model of Ligilactobacillus salivarius. It holds 8 reactions and 9 genes.
The model file names no subsystems; reactions are grouped by the subsystem or pathway that their identifiers have in BiGG, VMH, KEGG or MetaCyc, so a group may be only a fragment of its pathway.

1. Nicotinamide amidohydrolase (rxn00938_c), EC 3.5.1.19, 3.5.1.4
   H2O + Nicotinamide => NH3 + Niacin  (cytosol)
   Genes: 1624__SBML_DOTASBML_DOT__peg_._1249 or 1624__SBML_DOTASBML_DOT__peg_._1477

2. Nicotinate D-ribonucleotide:diphosphate phosphoribosyltransferase (rxn01265_c), EC 2.4.2.11
   PPi + Nicotinate ribonucleotide <=> PRPP + Niacin  (cytosol)
   Genes: 1624__SBML_DOTASBML_DOT__peg_._1478 or 1624__SBML_DOTASBML_DOT__peg_._992

3. Nicotinate-nucleotide:pyrophosphate phosphoribosyltransferase (carboxylating) (rxn02402_c), EC 2.4.2.19
   H+ + PRPP + Quinolinate => CO2 + PPi + Nicotinate ribonucleotide  (cytosol)
   Genes: 1624__SBML_DOTASBML_DOT__peg_._1040

4. ATP:nicotinamide-nucleotide adenylyltransferase (rxn02155_c), EC 2.7.7.1, 2.7.7.18
   ATP + Nicotinate ribonucleotide <=> PPi + Deamido-NAD  (cytosol)
   Genes: 1624__SBML_DOTASBML_DOT__peg_._254 or 1624__SBML_DOTASBML_DOT__peg_._254

5. deamido-NAD+:ammonia ligase (AMP-forming) (rxn00138_c), EC 6.3.1.5, 6.3.5.1
   ATP + NH3 + Deamido-NAD => NAD + PPi + AMP + 2 H+  (cytosol)
   Genes: 1624__SBML_DOTASBML_DOT__peg_._991

6. ATP:N-ribosylnicotinamide 5'-phosphotransferase (rxn01671_c), EC 2.7.1.22
   ATP + N-Ribosylnicotinamide <=> ADP + H+ + Nicotinamide ribonucleotide  (cytosol)
   Genes: 1624__SBML_DOTASBML_DOT__peg_._325

7. ATP:nicotinamide-nucleotide adenylyltransferase (rxn00105_c), EC 2.7.7.1, 2.7.7.18
   ATP + Nicotinamide ribonucleotide <=> NAD + PPi  (cytosol)
   Genes: 1624__SBML_DOTASBML_DOT__peg_._254

8. ATP:NAD+ 2'-phosphotransferase (rxn00077_c), EC 2.7.1.23
   ATP + NAD <=> NADP + ADP + H+  (cytosol)
   Genes: 1624__SBML_DOTASBML_DOT__peg_._1035

Genes: 1624__SBML_DOTASBML_DOT__peg_._1040, 1624__SBML_DOTASBML_DOT__peg_._1249, 1624__SBML_DOTASBML_DOT__peg_._1477, 1624__SBML_DOTASBML_DOT__peg_._254, 1624__SBML_DOTASBML_DOT__peg_._1478, 1624__SBML_DOTASBML_DOT__peg_._992, 1624__SBML_DOTASBML_DOT__peg_._325, 1624__SBML_DOTASBML_DOT__peg_._1035, 1624__SBML_DOTASBML_DOT__peg_._991